699036.5.PATRIC.KEGGprot.bhi (csbl/cdifficile_diet_interactions): Drug metabolism - other enzymes
Organism: an organism or community that the file does not name
8 reactions and 13 genes.
The model file names no subsystems; reactions are grouped by the subsystem or pathway that their identifiers have in BiGG, VMH, KEGG or MetaCyc, so a group may be only a fragment of its pathway.
Gene identifiers with a prefix, such as ial:IALB_0134, appear to be sequence matches in KEGG and can belong to other species.

1. ATP:5-fluorouridine 5'-phosphotransferase (rxn11760_c), EC 2.7.1.48
   5-Fluorouridine + ATP <=> 5-Fluorouridine monophosphate + ADP + H+  (cytosol)
   Genes: ial:IALB_0134 or cdc:CD196_0498

2. 5,6-dihydro-5-fluorouracil amidohydrolase (rxn11755_c), EC 3.5.2.2
   5-Fluorodihydrouracil + H2O <=> 2-Fluoro-3-ureidopropionic acid + H+  (cytosol)
   Genes: cdf:CD630_31780 or cdf:CD630_20830

3. 6-Methylthiopurine 5'-Monophosphate Ribonucleotide:Diphosphate Phospho-D-Ribosyltransferase (rxn11766_c), EC 2.4.2.8
   6-Methylmercaptopurine + PRPP <=> 6-Methylthioinosine-5'-monophosphate + PPi + H+  (cytosol)
   Genes: cdf:CD630_26910 or cdf:CD630_32310

4. 6-Thioinosine 5'-Monophosphate:Diphosphate Phospho-D-Ribosyltransferase (rxn11765_c), EC 2.4.2.8
   Mercaptopurine + PRPP <=> 6-Thioinosine 5'-monophosphate + PPi + H+  (cytosol)
   Genes: cdf:CD630_26910 or cdf:CD630_32310

5. 6-thioinosine 5'-monophosphate:NAD+ oxidoreductase (rxn11768_c), EC 1.1.1.205
   H2O + NAD + 6-Thioinosine 5'-monophosphate <=> 6-Thioxanthine 5'-monophosphate + NADH + H+  (cytosol)
   Genes: mka:MK1600 or cdf:CD630_23350 or mru:mru_1208 or mfs:MFS40622_0148 or nir:NSED_00660

6. 6-Thioxanthine 5'-Monophosphate:L-Glutamine Amido-Ligase (Amp-Forming) (rxn11772_c), EC 6.3.5.2
   H2O + ATP + L-Glutamine + 6-Thioxanthine 5'-monophosphate <=> 6-Thioguanosine monophosphate + PPi + AMP + L-Glutamate + 3 H+  (cytosol)
   Genes: cdf:CD630_01980

7. 6-Thioguanosine Monophosphate:Diphosphate Phospho-D-Ribosyltransferase (rxn11773_c), EC 2.4.2.8
   Thioguanine + PRPP <=> 6-Thioguanosine monophosphate + PPi + H+  (cytosol)
   Genes: cdf:CD630_26910 or cdf:CD630_32310

8. 5'-deoxy-5-fluorocytidine aminohydrolase (rxn11749_c), EC 3.5.4.5
   5'-Deoxy-5-fluorocytidine + H2O + H+ <=> Doxifluridine + NH3  (cytosol)
   Genes: cdf:CD630_24380

Genes: ial:IALB_0134, cdc:CD196_0498, cdf:CD630_31780, cdf:CD630_20830, cdf:CD630_26910, cdf:CD630_32310, mka:MK1600, cdf:CD630_23350, mru:mru_1208, mfs:MFS40622_0148, nir:NSED_00660, cdf:CD630_01980, cdf:CD630_24380